Heme synthesis in Acinetobacter baumannii AB 2009 04 01 7
Subsystem of AGORA2 Acinetobacter baumannii AB 2009 04 01 7, a genome-scale metabolic model of Acinetobacter baumannii AB 2009 04 01 7, version 2.01. It holds 9 reactions and 8 genes.

1. Ferrochelatase, Cytosol (FCLTc)
   Fe2+ + Protoporphyrin -> 2 H+ + Protoheme  (cytosol)
   Genes: B759_RS0113530
   MetaNetX MNXR70157

2. Heme O synthase (HEMEOS), EC 2.5.1.-
   Farnesyl diphosphate + H2O + Protoheme -> Heme O + Diphosphate  (cytosol)
   Genes: B759_RS0105835
   MetaNetX MNXR83103

3. glutamate-1-semialdehyde aminotransferase (G1SAT), EC 5.4.3.8
   L-Glutamate 1-semialdehyde <-> 5-Amino-4-oxopentanoate  (cytosol)
   Genes: B759_RS0115690
   MetaNetX MNXR2422

4. Porphobilinogen Synthase (PPBNGS), EC 4.2.1.24
   2 5-Amino-4-oxopentanoate -> 2 H2O + H+ + Porphobilinogen  (cytosol)
   Genes: B759_RS0117085
   Rhea 24067; KEGG R00036; MetaNetX MNXR103095

5. Hydroxymethylbilane Synthase (HMBS), EC 2.5.1.61, 4.3.1.8
   H2O + 4 Porphobilinogen -> Hydroxymethylbilane + 4 Ammonium  (cytosol)
   Genes: B759_RS0102860
   Rhea 13188; KEGG R00084; MetaNetX MNXR100658

6. Uroporphyrinogen-Iii Synthase (UPP3S), EC 4.2.1.75
   Hydroxymethylbilane -> H2O + Uroporphyrinogen III  (cytosol)
   Genes: B759_RS0102855
   KEGG R03165; MetaNetX MNXR105139

7. Uroporphyrinogen Decarboxylase (Uroporphyrinogen Iii) (UPPDC1), EC 4.1.1.37
   4 H+ + Uroporphyrinogen III -> 4 CO2 + Coproporphyrinogen III  (cytosol)
   Genes: B759_RS0111535
   KEGG R03197; MetaNetX MNXR105140

8. Coproporphyrinogen Oxidase (O2 Required) (CPPPGO), EC 1.3.3.3
   Coproporphyrinogen III + 2 H+ + O2 -> 2 CO2 + 2 H2O + Protoporphyrinogen IX  (cytosol)
   Genes: B759_RS0102250
   Rhea 18260; KEGG R03220; MetaNetX MNXR96880

9. uroporphyrinogen decarboxylase (uroporphyrinogen I) (UPPDC2b), EC 4.1.1.37
   UroporphyrinogenI + 4 H+ -> 4 CO2 + Coproporphyrinogen I  (cytosol)
   Genes: B759_RS0111535
   MetaNetX MNXR5289